A KEGG organism pathway
Organism: Labilithrix luteola (Prokaryotes > Bacteria > Myxococcota > Labilithrix)
Projected from a reference pathway through KEGG orthologs, so not all of it need apply to this organism.
Only part of this genome's gene assignments is listed here. (part 3 of 8)

[Reaction sequence 23]
Step 4: Pantetheine 4'-phosphate <=> Dephospho-CoA. ATP + Pantetheine 4'-phosphate <=> Diphosphate + Dephospho-CoA (R03035, EC 2.7.7.3). Catalysed by pantetheine-phosphate adenylyltransferase: AKJ09_03252.
Step 5: Dephospho-CoA <=> CoA. ATP + Dephospho-CoA <=> ADP + CoA (R00130, EC 2.7.1.24). Catalysed by dephospho-CoA kinase: AKJ09_08447.

[Reaction sequence 24]
Step 1: Pimeloyl-[acyl-carrier protein] <=> 8-Amino-7-oxononanoate. Pimeloyl-[acyl-carrier protein] + L-Alanine <=> 8-Amino-7-oxononanoate + Acyl-carrier protein + CO2 (R10124, EC 2.3.1.47). Catalysed by 8-amino-7-oxononanoate synthase: AKJ09_03436.
Step 2: New starting compound: Pimeloyl-CoA <=> 8-Amino-7-oxononanoate. Pimeloyl-CoA + L-Alanine <=> 8-Amino-7-oxononanoate + CoA + CO2 (R03210, EC 2.3.1.47). Catalysed by 8-amino-7-oxononanoate synthase: AKJ09_03436.
Step 3: 8-Amino-7-oxononanoate <=> 7,8-Diaminononanoate. S-Adenosyl-L-methionine + 8-Amino-7-oxononanoate <=> S-Adenosyl-4-methylthio-2-oxobutanoate + 7,8-Diaminononanoate (R03231, EC 2.6.1.62). Catalysed by adenosylmethionine---8-amino-7-oxononanoate aminotransferase: AKJ09_07055.
Step 4: 7,8-Diaminononanoate <=> Dethiobiotin. ATP + 7,8-Diaminononanoate + CO2 <=> ADP + Orthophosphate + Dethiobiotin (R03182, EC 6.3.3.3). Catalysed by dethiobiotin synthetase: AKJ09_03437.
Step 5: Dethiobiotin <=> Biotin. Dethiobiotin + Sulfur donor + 2 S-Adenosyl-L-methionine + 2 e- + 2 H+ <=> Biotin + 2 L-Methionine + 2 5'-Deoxyadenosine (R01078, EC 2.8.1.6). Catalysed by biotin synthase: AKJ09_08274.

[Reaction sequence 25]
Step 1: GTP <=> (8S)-3',8-Cyclo-7,8-dihydroguanosine 5'-triphosphate. GTP + S-Adenosyl-L-methionine + Reduced acceptor <=> (8S)-3',8-Cyclo-7,8-dihydroguanosine 5'-triphosphate + 5'-Deoxyadenosine + L-Methionine + Acceptor (R09394, EC 4.1.99.22). Catalysed by GTP 3',8-cyclase: AKJ09_09904.
Step 2: (8S)-3',8-Cyclo-7,8-dihydroguanosine 5'-triphosphate <=> Precursor Z. (8S)-3',8-Cyclo-7,8-dihydroguanosine 5'-triphosphate + H2O <=> Precursor Z + Diphosphate (R11372, EC 4.6.1.17). Catalysed by cyclic pyranopterin monophosphate synthase: AKJ09_09892.
Step 3: Precursor Z <=> Molybdopterin. Precursor Z + 2 Thiocarboxy-[sulfur-carrier protein] <=> Molybdopterin + 2 Sulfur-carrier protein (R09395, EC 2.8.1.12). Catalysed by molybdopterin synthase catalytic subunit: AKJ09_09893.
Step 4: Molybdopterin <=> Adenylated molybdopterin. ATP + Molybdopterin <=> Diphosphate + Adenylated molybdopterin (R09726, EC 2.7.7.75). Catalysed by molybdopterin adenylyltransferase: AKJ09_09902.
Step 5: Adenylated molybdopterin <=> Molybdoenzyme molybdenum cofactor. Adenylated molybdopterin + Molybdate <=> Molybdoenzyme molybdenum cofactor + AMP + H2O (R09735, EC 2.10.1.1). Catalysed by molybdopterin molybdotransferase: AKJ09_09888.

[Reaction sequence 26]
Step 1: IMP <=> N6-(1,2-Dicarboxyethyl)-AMP. GTP + IMP + L-Aspartate <=> GDP + Orthophosphate + N6-(1,2-Dicarboxyethyl)-AMP (R01135, EC 6.3.4.4). Catalysed by adenylosuccinate synthase: AKJ09_09188.
Step 2: N6-(1,2-Dicarboxyethyl)-AMP <=> AMP. N6-(1,2-Dicarboxyethyl)-AMP <=> Fumarate + AMP (R01083, EC 4.3.2.2). Catalysed by adenylosuccinate lyase: AKJ09_03017.
Step 3: AMP <=> ADP. ATP + AMP <=> 2 ADP (R00127, EC 2.7.4.3). Catalysed by adenylate kinase: AKJ09_00194.
Step 4: ADP <=> ATP. ATP + NDP <=> ADP + Nucleoside triphosphate (R00331, EC 2.7.4.6). Catalysed by nucleoside-diphosphate kinase: AKJ09_10348.

[Reaction sequence 27]
Step 1: Tetrahydrofolate <=> 5,10-Methylenetetrahydrofolate. 5,10-Methylenetetrahydrofolate + Glycine + H2O <=> Tetrahydrofolate + L-Serine (R00945, EC 2.1.2.1). Catalysed by glycine hydroxymethyltransferase: AKJ09_05921.
Step 2: 5,10-Methylenetetrahydrofolate <=> 5,10-Methenyltetrahydrofolate. 5,10-Methylenetetrahydrofolate + NADP+ <=> 5,10-Methenyltetrahydrofolate + NADPH (R01220, EC 1.5.1.5). Catalysed by methylenetetrahydrofolate dehydrogenase (NADP+) / methenyltetrahydrofolate cyclohydrolase: AKJ09_08646.
Step 3: 5,10-Methenyltetrahydrofolate <=> 10-Formyltetrahydrofolate. 5,10-Methenyltetrahydrofolate + H2O <=> 10-Formyltetrahydrofolate + H+ (R01655, EC 3.5.4.9). Catalysed by methylenetetrahydrofolate dehydrogenase (NADP+) / methenyltetrahydrofolate cyclohydrolase: AKJ09_08646.
Step 4: 10-Formyltetrahydrofolate <=> Tetrahydrofolate. Tetrahydrofolate + Formate + ATP <=> ADP + Orthophosphate + 10-Formyltetrahydrofolate (R00943, EC 6.3.4.3). Catalysed by formate--tetrahydrofolate ligase: AKJ09_02730.

[Reaction sequence 28]
Step 1: Glycine + Lipoylprotein <=> [Protein]-S8-aminomethyldihydrolipoyllysine + CO2 (R03425, EC 1.4.4.2). Catalysed by glycine cleavage system P protein (glycine dehydrogenase): AKJ09_02640.
Step 2: [Protein]-S8-aminomethyldihydrolipoyllysine + Tetrahydrofolate <=> Dihydrolipoylprotein + 5,10-Methylenetetrahydrofolate + Ammonia (R04125, EC 2.1.2.10). Catalysed by glycine cleavage system T protein (aminomethyltransferase): AKJ09_06129.
Step 3: Dihydrolipoylprotein <=> Lipoylprotein. Dihydrolipoylprotein + NAD+ <=> Lipoylprotein + NADH + H+ (R03815, EC 1.8.1.4). Catalysed by dihydrolipoyl dehydrogenase: AKJ09_00430, AKJ09_07617, AKJ09_08721, AKJ09_10708.
Step 4: From the substrate of step 2: Glycine + Tetrahydrofolate <=> Ammonia + 5,10-Methylenetetrahydrofolate. Glycine + Tetrahydrofolate + NAD+ <=> 5,10-Methylenetetrahydrofolate + Ammonia + CO2 + NADH + H+ (R01221, EC 1.4.1.27). Catalysed by glycine cleavage system P protein (glycine dehydrogenase): AKJ09_02640; dihydrolipoyl dehydrogenase: AKJ09_00430, AKJ09_07617, AKJ09_08721, AKJ09_10708; glycine cleavage system T protein (aminomethyltransferase): AKJ09_06129.

[Reaction sequence 29 (genes listed for only part of it)]
Step 1: Acetyl-CoA <=> Malonyl-CoA. ATP + Acetyl-CoA + HCO3- <=> ADP + Orthophosphate + Malonyl-CoA (R00742, EC 6.4.1.2). Catalysed by acetyl-CoA carboxylase, biotin carboxylase subunit: AKJ09_01073, AKJ09_08119; acetyl-CoA carboxylase carboxyl transferase subunit alpha: AKJ09_09661; acetyl-CoA carboxylase carboxyl transferase subunit beta: AKJ09_07794; acetyl-CoA carboxylase biotin carboxyl carrier protein: AKJ09_08120, AKJ09_08460.
Step 2: Malonyl-CoA <=> Malonyl-[acyl-carrier protein]. Malonyl-CoA + Acyl-carrier protein <=> CoA + Malonyl-[acyl-carrier protein] (R01626, EC 2.3.1.39). Catalysed by [acyl-carrier-protein] S-malonyltransferase: AKJ09_02465, AKJ09_10313.
Step 3: From the substrate of step 1: Acetyl-CoA <=> Acetyl-[acyl-carrier protein]. Reaction R01624.
Step 4: Acetyl-[acyl-carrier protein] + Malonyl-[acyl-carrier protein] <=> Acetoacetyl-[acp]. Reaction R04355 (AKJ09_02470, AKJ09_08434, AKJ09_08436, AKJ09_08893, AKJ09_10316, AKJ09_10666), as in step 1 of reaction sequence 1.
Alternative to steps 3-4: Acetyl-CoA + Malonyl-[acyl-carrier protein] <=> Acetoacetyl-[acp]. Acetyl-CoA + Malonyl-[acyl-carrier protein] <=> Acetoacetyl-[acp] + CoA + CO2 (R10707, EC 2.3.1.180). Catalysed by 3-oxoacyl-[acyl-carrier-protein] synthase III: AKJ09_02467, AKJ09_05171, AKJ09_06116, AKJ09_08280, AKJ09_08589, AKJ09_10310.

[Reaction sequence 30 (genes listed for only part of it)]
Step 1: D-Glucose 1-phosphate <=> UDP-glucose. UTP + D-Glucose 1-phosphate <=> Diphosphate + UDP-glucose (R00289, EC 2.7.7.9). Catalysed by UTP--glucose-1-phosphate uridylyltransferase: AKJ09_02837.
Step 2: UDP-glucose <=> Amylose. Reaction R00292.
Step 3: From the substrate of step 1: D-Glucose 1-phosphate <=> ADP-glucose. ATP + D-Glucose 1-phosphate <=> Diphosphate + ADP-glucose (R00948, EC 2.7.7.27). Catalysed by glucose-1-phosphate adenylyltransferase: AKJ09_05986.
Step 4: ADP-glucose <=> Amylose. ADP-glucose + Amylose <=> ADP + Amylose (R02421, EC 2.4.1.21). Catalysed by starch synthase: AKJ09_09735, AKJ09_10188, AKJ09_10739.
Step 5: Amylose <=> Starch (R02110, EC 2.4.1.18). Catalysed by 1,4-alpha-glucan branching enzyme: AKJ09_07384.

[Reaction sequence 31]
Step 1: Octanoyl-[acp] <=> [Lipoyl-carrier protein E2]-N6-octanoyl-L-lysine. Octanoyl-[acp] + Lipoyl-carrier protein E2 <=> [Lipoyl-carrier protein E2]-N6-octanoyl-L-lysine + Acyl-carrier protein (R12427, EC 2.3.1.181). Catalysed by lipoyl(octanoyl) transferase: AKJ09_10246.
Step 2: [Lipoyl-carrier protein E2]-N6-octanoyl-L-lysine <=> Enzyme N6-(dihydrolipoyl)lysine. [Lipoyl-carrier protein E2]-N6-octanoyl-L-lysine + [Fe-S] cluster scaffold protein carrying a [4Fe-4S]2+ cluster + 2 S-Adenosyl-L-methionine + 2 Reduced [2Fe-2S] ferredoxin + 8 H+ <=> Enzyme N6-(dihydrolipoyl)lysine + [Fe-S] cluster scaffold protein + 2 Hydrogen sulfide + 4 Fe2+ + 2 L-Methionine + 2 5'-Deoxyadenosine + 2 Oxidized [2Fe-2S] ferredoxin (R12423, EC 2.8.1.8). Catalysed by lipoyl synthase: AKJ09_07878.
Step 3: From the substrate of step 1: Octanoyl-[acp] <=> [Glycine cleavage system H]-N6-octanoyl-L-lysine. Octanoyl-[acp] + Glycine cleavage system H <=> [Glycine cleavage system H]-N6-octanoyl-L-lysine + Acyl-carrier protein (R12428, EC 2.3.1.181). Catalysed by lipoyl(octanoyl) transferase: AKJ09_10246.
Step 4: [Glycine cleavage system H]-N6-octanoyl-L-lysine <=> Dihydrolipoylprotein. [Glycine cleavage system H]-N6-octanoyl-L-lysine + [Fe-S] cluster scaffold protein carrying a [4Fe-4S]2+ cluster + 2 S-Adenosyl-L-methionine + 2 Reduced [2Fe-2S] ferredoxin + 8 H+ <=> Dihydrolipoylprotein + [Fe-S] cluster scaffold protein + 2 Hydrogen sulfide + 4 Fe2+ + 2 L-Methionine + 2 5'-Deoxyadenosine + 2 Oxidized [2Fe-2S] ferredoxin (R12424, EC 2.8.1.8). Catalysed by lipoyl synthase: AKJ09_07878.

[Reaction sequence 32]
Step 1: 5-(2-Hydroxyethyl)-4-methylthiazole <=> 4-Methyl-5-(2-phosphooxyethyl)thiazole. ATP + 5-(2-Hydroxyethyl)-4-methylthiazole <=> ADP + 4-Methyl-5-(2-phosphooxyethyl)thiazole (R04448, EC 2.7.1.50). Catalysed by hydroxyethylthiazole kinase: AKJ09_06934.
Step 2: New starting compound: 4-Amino-5-hydroxymethyl-2-methylpyrimidine <=> 4-Amino-2-methyl-5-(phosphooxymethyl)pyrimidine. ATP + 4-Amino-5-hydroxymethyl-2-methylpyrimidine <=> ADP + 4-Amino-2-methyl-5-(phosphooxymethyl)pyrimidine (R03471, EC 2.7.1.49). Catalysed by hydroxymethylpyrimidine/phosphomethylpyrimidine kinase: AKJ09_03112, AKJ09_04194.
Step 3: 4-Amino-2-methyl-5-(phosphooxymethyl)pyrimidine <=> 4-Amino-5-hydroxymethyl-2-methylpyrimidine diphosphate. ATP + 4-Amino-2-methyl-5-(phosphooxymethyl)pyrimidine <=> ADP + 4-Amino-5-hydroxymethyl-2-methylpyrimidine diphosphate (R04509, EC 2.7.4.7). Catalysed by hydroxymethylpyrimidine/phosphomethylpyrimidine kinase: AKJ09_03112, AKJ09_04194.
Step 4: 4-Amino-5-hydroxymethyl-2-methylpyrimidine diphosphate + 4-Methyl-5-(2-phosphooxyethyl)thiazole <=> Thiamin monophosphate. 4-Amino-5-hydroxymethyl-2-methylpyrimidine diphosphate + 4-Methyl-5-(2-phosphooxyethyl)thiazole <=> Diphosphate + Thiamin monophosphate (R03223, EC 2.5.1.3). Catalysed by thiamine-phosphate pyrophosphorylase: AKJ09_06935, AKJ09_07863, AKJ09_08888.

[Reaction sequence 33]
Step 1: UDP-N-acetyl-alpha-D-glucosamine <=> UDP-N-acetyl-2-amino-2-deoxy-D-glucuronate. UDP-N-acetyl-alpha-D-glucosamine + 2 NAD+ + H2O <=> UDP-N-acetyl-2-amino-2-deoxy-D-glucuronate + 2 NADH + 2 H+ (R00421, EC 1.1.1.136). Catalysed by UDP-N-acetyl-D-glucosamine/UDP-N-acetyl-D-galactosamine dehydrogenase: AKJ09_07633, AKJ09_08513.
Step 2: UDP-N-acetyl-2-amino-2-deoxy-D-glucuronate <=> UDP-N-acetyl-D-galactosaminuronic acid (R08706, EC 5.1.3.45). Catalysed by UDP-N-acetylglucosamine/UDP-N-acetyl-alpha-D-glucosaminouronate 4-epimerase: AKJ09_00381, AKJ09_05314.
Step 3: From the substrate of step 1: UDP-N-acetyl-alpha-D-glucosamine <=> UDP-N-acetyl-D-galactosamine (R00418, EC 5.1.3.7). Catalysed by UDP-N-acetylglucosamine/UDP-N-acetyl-alpha-D-glucosaminouronate 4-epimerase: AKJ09_00381, AKJ09_05314.
Step 4: UDP-N-acetyl-D-galactosamine <=> UDP-N-acetyl-D-galactosaminuronic acid. UDP-N-acetyl-D-galactosamine + 2 NAD+ + H2O <=> UDP-N-acetyl-D-galactosaminuronic acid + 2 NADH + 2 H+ (R06894, EC 1.1.1.-). Catalysed by UDP-N-acetyl-D-glucosamine/UDP-N-acetyl-D-galactosamine dehydrogenase: AKJ09_07633, AKJ09_08513.

[Reaction sequence 34]
Step 1: Chorismate <=> Prephenate (R01715, EC 5.4.99.5). Catalysed by chorismate mutase / prephenate dehydratase: AKJ09_08788, AKJ09_09587; chorismate mutase / prephenate dehydrogenase: AKJ09_02456.
Step 2: Prephenate <=> Phenylpyruvate. Prephenate <=> Phenylpyruvate + H2O + CO2 (R01373, EC 4.2.1.51). Catalysed by chorismate mutase / prephenate dehydratase: AKJ09_08788, AKJ09_09587.
Step 3: Phenylpyruvate <=> L-Phenylalanine. L-Phenylalanine + 2-Oxoglutarate <=> Phenylpyruvate + L-Glutamate (R00694, EC 2.6.1.1, 2.6.1.57, 2.6.1.9). Catalysed by aspartate aminotransferase: AKJ09_01009; histidinol-phosphate aminotransferase: AKJ09_08684; aromatic-amino-acid transaminase: AKJ09_02866.

[Reaction sequence 35]
Step 1: Chorismate <=> Prephenate. Reaction R01715 (AKJ09_08788, AKJ09_09587, AKJ09_02456), as in step 1 of reaction sequence 34.
Step 2: Prephenate <=> 3-(4-Hydroxyphenyl)pyruvate. Prephenate + NAD+ <=> 3-(4-Hydroxyphenyl)pyruvate + CO2 + NADH + H+ (R01728, EC 1.3.1.12). Catalysed by chorismate mutase / prephenate dehydrogenase: AKJ09_02456.
Step 3: 3-(4-Hydroxyphenyl)pyruvate <=> L-Tyrosine. L-Tyrosine + 2-Oxoglutarate <=> 3-(4-Hydroxyphenyl)pyruvate + L-Glutamate (R00734, EC 2.6.1.1, 2.6.1.57, 2.6.1.9). Catalysed by aspartate aminotransferase: AKJ09_01009; histidinol-phosphate aminotransferase: AKJ09_08684; aromatic-amino-acid transaminase: AKJ09_02866.

[Reaction sequence 36]
Step 1: Dimethylallyl diphosphate + Isopentenyl diphosphate <=> Geranyl diphosphate. Dimethylallyl diphosphate + Isopentenyl diphosphate <=> Diphosphate + Geranyl diphosphate (R01658, EC 2.5.1.1). Catalysed by geranylgeranyl diphosphate synthase, type I: AKJ09_08294.
Step 2: Geranyl diphosphate + Isopentenyl diphosphate <=> trans,trans-Farnesyl diphosphate. Geranyl diphosphate + Isopentenyl diphosphate <=> Diphosphate + trans,trans-Farnesyl diphosphate (R02003, EC 2.5.1.10). Catalysed by geranylgeranyl diphosphate synthase, type I: AKJ09_08294.
Step 3: trans,trans-Farnesyl diphosphate + Isopentenyl diphosphate <=> Geranylgeranyl diphosphate. trans,trans-Farnesyl diphosphate + Isopentenyl diphosphate <=> Diphosphate + Geranylgeranyl diphosphate (R02061, EC 2.5.1.29). Catalysed by geranylgeranyl diphosphate synthase, type I: AKJ09_08294.

[Reaction sequence 37]
Step 1: L-Glutamate <=> L-Glutamyl 5-phosphate. ATP + L-Glutamate <=> ADP + L-Glutamyl 5-phosphate (R00239, EC 2.7.2.11). Catalysed by glutamate 5-kinase: AKJ09_03265.
Step 2: L-Glutamyl 5-phosphate <=> L-Glutamate 5-semialdehyde. L-Glutamate 5-semialdehyde + Orthophosphate + NADP+ <=> L-Glutamyl 5-phosphate + NADPH + H+ (R03313, EC 1.2.1.41). Catalysed by glutamate-5-semialdehyde dehydrogenase: AKJ09_09429.
Step 3: L-Glutamate 5-semialdehyde <=> (S)-1-Pyrroline-5-carboxylate. L-Glutamate 5-semialdehyde <=> (S)-1-Pyrroline-5-carboxylate + H2O (R03314). Non-enzymatic.
Step 4: (S)-1-Pyrroline-5-carboxylate <=> L-Proline. L-Proline + NADP+ <=> (S)-1-Pyrroline-5-carboxylate + NADPH + H+ (R01251, EC 1.5.1.2). Catalysed by pyrroline-5-carboxylate reductase: AKJ09_00583, AKJ09_03976.

[Reaction sequence 38]
Step 1: Phosphatidate <=> CDP-diacylglycerol. CTP + Phosphatidate <=> Diphosphate + CDP-diacylglycerol (R01799, EC 2.7.7.41). Catalysed by phosphatidate cytidylyltransferase: AKJ09_00842.
Step 2: CDP-diacylglycerol <=> Phosphatidylserine. CDP-diacylglycerol + L-Serine <=> CMP + Phosphatidylserine (R01800, EC 2.7.8.8). Catalysed by CDP-diacylglycerol---serine O-phosphatidyltransferase: AKJ09_05176, AKJ09_07321.
Step 3: Phosphatidylserine <=> Phosphatidylethanolamine. Phosphatidylserine <=> Phosphatidylethanolamine + CO2 (R02055, EC 4.1.1.65). Catalysed by phosphatidylserine decarboxylase: AKJ09_10132.

[Reaction sequence 39]
Step 1: D-Fructose 6-phosphate <=> D-Mannose 6-phosphate. D-Mannose 6-phosphate <=> D-Fructose 6-phosphate (R00772, EC 5.3.1.8). Catalysed by mannose-6-phosphate isomerase: AKJ09_00888.
Step 2: D-Mannose 6-phosphate <=> D-Mannose 1-phosphate (R01818, EC 5.4.2.8). Catalysed by phosphomannomutase: AKJ09_01030; phosphomannomutase / phosphoglucomutase: AKJ09_03148.
Step 3: D-Mannose 1-phosphate <=> GDP-mannose. GTP + D-Mannose 1-phosphate <=> Diphosphate + GDP-mannose (R00885, EC 2.7.7.13). Catalysed by mannose-1-phosphate guanylyltransferase: AKJ09_08440; mannose-1-phosphate guanylyltransferase: AKJ09_00772.

[Reaction sequence 40]
Step 1: L-Serine <=> O-Acetyl-L-serine. L-Serine + Acetyl-CoA <=> O-Acetyl-L-serine + CoA (R00586, EC 2.3.1.30). Catalysed by serine O-acetyltransferase: AKJ09_05918, AKJ09_11350.
Step 2: O-Acetyl-L-serine + Hydrogen sulfide <=> L-Cysteine. O-Acetyl-L-serine + Hydrogen sulfide <=> L-Cysteine + Acetate (R00897, EC 2.5.1.47). Catalysed by cysteine synthase: AKJ09_08401, AKJ09_09070.

[Reaction sequence 41]
Step 1: L-Serine + L-Homocysteine <=> L-Cystathionine. L-Serine + L-Homocysteine <=> L-Cystathionine + H2O (R01290, EC 4.2.1.22). Catalysed by cystathionine beta-synthase: AKJ09_02503, AKJ09_11128.
Step 2: L-Cystathionine <=> L-Cysteine. L-Cystathionine + H2O <=> L-Cysteine + Ammonia + 2-Oxobutanoate (R01001, EC 4.4.1.1). Catalysed by cystathionine gamma-lyase: AKJ09_06625.

[Reaction sequence 42]
Step 1: L-Glutamate <=> gamma-L-Glutamyl-L-cysteine. ATP + L-Glutamate + L-Cysteine <=> ADP + Orthophosphate + gamma-L-Glutamyl-L-cysteine (R00894, EC 6.3.2.2). Catalysed by glutamate---cysteine ligase: AKJ09_08289.
Step 2: gamma-L-Glutamyl-L-cysteine <=> Glutathione. ATP + gamma-L-Glutamyl-L-cysteine + Glycine <=> ADP + Orthophosphate + Glutathione (R00497, EC 6.3.2.3). Catalysed by glutathione synthase: AKJ09_03508.

[Reaction sequence 43]
Step 1: (S)-Malate <=> Pyruvate + CO2. (S)-Malate + NADP+ <=> Pyruvate + CO2 + NADPH + H+ (R00216, EC 1.1.1.40). Catalysed by malate dehydrogenase (oxaloacetate-decarboxylating)(NADP+): AKJ09_07536, AKJ09_11415.
Step 2: Pyruvate <=> Phosphoenolpyruvate. ATP + Pyruvate + Orthophosphate <=> AMP + Phosphoenolpyruvate + Diphosphate (R00206, EC 2.7.9.1). Catalysed by pyruvate, orthophosphate dikinase: AKJ09_05950.

[Reaction sequence 44]
Step 1: UDP-glucose <=> UDP-glucuronate. UDP-glucose + H2O + 2 NAD+ <=> UDP-glucuronate + 2 NADH + 2 H+ (R00286, EC 1.1.1.22). Catalysed by UDPglucose 6-dehydrogenase: AKJ09_09398.
Step 2: UDP-glucuronate <=> UDP-D-galacturonate (R01385, EC 5.1.3.6). Catalysed by UDP-glucuronate 4-epimerase: AKJ09_09399.

[Reaction sequence 45]
Step 1: UDP-N-acetyl-alpha-D-glucosamine <=> UDP-N-acetyl-D-mannosamine (R00420, EC 5.1.3.14). Catalysed by UDP-N-acetylglucosamine 2-epimerase (non-hydrolysing): AKJ09_09757, AKJ09_10840.
Step 2: UDP-N-acetyl-D-mannosamine <=> UDP-N-acetyl-D-mannosaminouronate. UDP-N-acetyl-D-mannosamine + 2 NAD+ + H2O <=> UDP-N-acetyl-D-mannosaminouronate + 2 NADH + 2 H+ (R03317, EC 1.1.1.336). Catalysed by UDP-N-acetyl-D-mannosaminuronic acid dehydrogenase: AKJ09_02962.

[Reaction sequence 46]
Step 1: UDP-glucose <=> UDP-alpha-D-galactose (R00291, EC 5.1.3.2). Catalysed by UDP-glucose 4-epimerase: AKJ09_00381, AKJ09_00929, AKJ09_02991, AKJ09_04945, AKJ09_05314, AKJ09_07807, AKJ09_08845, AKJ09_09652.
Step 2: UDP-alpha-D-galactose <=> UDP-alpha-D-galactofuranose (R00505, EC 5.4.99.9). Catalysed by UDP-galactopyranose mutase: AKJ09_04126.

[Reaction sequence 47 (genes listed for only part of it)]
Step 1: L-Glutamate <=> L-Glutamyl-tRNA(Glu). tRNA(Glu) + L-Glutamate + ATP <=> L-Glutamyl-tRNA(Glu) + Diphosphate + AMP (R05578, EC 6.1.1.17). Catalysed by glutamyl-tRNA synthetase: AKJ09_02763, AKJ09_02816.
Step 2: L-Glutamyl-tRNA(Glu) <=> (S)-4-Amino-5-oxopentanoate. L-Glutamyl-tRNA(Glu) + NADPH + H+ <=> (S)-4-Amino-5-oxopentanoate + tRNA(Glu) + NADP+ (R04109, EC 1.2.1.70). Catalysed by glutamyl-tRNA reductase: AKJ09_05185.
Step 3: (S)-4-Amino-5-oxopentanoate <=> 5-Aminolevulinate. 5-Aminolevulinate <=> (S)-4-Amino-5-oxopentanoate (R02272, EC 5.4.3.8). Catalysed by glutamate-1-semialdehyde 2,1-aminomutase: AKJ09_05927.
Step 4: 5-Aminolevulinate <=> Porphobilinogen. 2 5-Aminolevulinate <=> Porphobilinogen + 2 H2O (R00036, EC 4.2.1.24). Catalysed by porphobilinogen synthase: AKJ09_06695.
Step 5: Porphobilinogen <=> Hydroxymethylbilane. 4 Porphobilinogen + H2O <=> Hydroxymethylbilane + 4 Ammonia (R00084, EC 2.5.1.61). Catalysed by hydroxymethylbilane synthase: AKJ09_05186.
Step 6: Hydroxymethylbilane <=> Uroporphyrinogen III. Hydroxymethylbilane <=> Uroporphyrinogen III + H2O (R03165, EC 4.2.1.75). Catalysed by uroporphyrinogen III methyltransferase / synthase: AKJ09_06698.
Step 7: Uroporphyrinogen III <=> Coproporphyrinogen III. Uroporphyrinogen III <=> Coproporphyrinogen III + 4 CO2 (R03197, EC 4.1.1.37). Catalysed by uroporphyrinogen decarboxylase: AKJ09_10212.
Step 8: Coproporphyrinogen III <=> Protoporphyrinogen IX. Reaction R03220 or R06895.
Step 9: Protoporphyrinogen IX <=> Protoporphyrin. Protoporphyrinogen IX + 3 Oxygen <=> Protoporphyrin + 3 Hydrogen peroxide (R03222, EC 1.3.3.4). Catalysed by protoporphyrinogen/coproporphyrinogen III oxidase: AKJ09_10210. Alternatively: Protoporphyrinogen IX + 3 Quinone <=> Protoporphyrin + 3 Hydroquinone (R09489, EC 1.3.5.3). Catalysed by menaquinone-dependent protoporphyrinogen oxidase: AKJ09_02137.
Step 10: Protoporphyrin <=> Heme. Protoporphyrin + Fe2+ <=> Heme + 2 H+ (R00310, EC 4.98.1.1). Catalysed by protoporphyrin/coproporphyrin ferrochelatase: AKJ09_10211.

[Reaction sequence 48 (genes listed for only part of it)]
Step 1: GTP <=> 2,5-Diamino-6-(5-phospho-D-ribosylamino)pyrimidin-4(3H)-one. GTP + 4 H2O <=> Formate + 2,5-Diamino-6-(5-phospho-D-ribosylamino)pyrimidin-4(3H)-one + 2 Orthophosphate (R00425, EC 3.5.4.25). Catalysed by GTP cyclohydrolase II: AKJ09_04743; 3,4-dihydroxy 2-butanone 4-phosphate synthase / GTP cyclohydrolase II: AKJ09_06690.
Step 2: 2,5-Diamino-6-(5-phospho-D-ribosylamino)pyrimidin-4(3H)-one <=> 5-Amino-6-(5'-phosphoribosylamino)uracil. 2,5-Diamino-6-(5-phospho-D-ribosylamino)pyrimidin-4(3H)-one + H2O <=> 5-Amino-6-(5'-phosphoribosylamino)uracil + Ammonia (R03459, EC 3.5.4.26). Catalysed by diaminohydroxyphosphoribosylaminopyrimidine deaminase / 5-amino-6-(5-phosphoribosylamino)uracil reductase: AKJ09_10319.
Step 3: 5-Amino-6-(5'-phosphoribosylamino)uracil <=> 5-Amino-6-(5'-phospho-D-ribitylamino)uracil. 5-Amino-6-(5'-phospho-D-ribitylamino)uracil + NADP+ <=> 5-Amino-6-(5'-phosphoribosylamino)uracil + NADPH + H+ (R03458, EC 1.1.1.193). Catalysed by diaminohydroxyphosphoribosylaminopyrimidine deaminase / 5-amino-6-(5-phosphoribosylamino)uracil reductase: AKJ09_10319.
Step 4: 5-Amino-6-(5'-phospho-D-ribitylamino)uracil <=> 5-Amino-6-(1-D-ribitylamino)uracil. Reaction R07280.
Step 5: New starting compound: D-Ribulose 5-phosphate <=> L-3,4-Dihydroxybutan-2-one 4-phosphate. D-Ribulose 5-phosphate <=> L-3,4-Dihydroxybutan-2-one 4-phosphate + Formate (R07281, EC 4.1.99.12). Catalysed by 3,4-dihydroxy 2-butanone 4-phosphate synthase / GTP cyclohydrolase II: AKJ09_06690.
Step 6: 5-Amino-6-(1-D-ribitylamino)uracil + L-3,4-Dihydroxybutan-2-one 4-phosphate <=> 6,7-Dimethyl-8-(D-ribityl)lumazine. 5-Amino-6-(1-D-ribitylamino)uracil + L-3,4-Dihydroxybutan-2-one 4-phosphate <=> 6,7-Dimethyl-8-(D-ribityl)lumazine + 2 H2O + Orthophosphate (R04457, EC 2.5.1.78). Catalysed by 6,7-dimethyl-8-ribityllumazine synthase: AKJ09_06689.
Step 7: 6,7-Dimethyl-8-(D-ribityl)lumazine <=> Riboflavin. 2 6,7-Dimethyl-8-(D-ribityl)lumazine <=> Riboflavin + 5-Amino-6-(1-D-ribitylamino)uracil (R00066, EC 2.5.1.9). Catalysed by riboflavin synthase: AKJ09_06691.
Step 8: Riboflavin <=> FMN. ATP + Riboflavin <=> ADP + FMN (R00549, EC 2.7.1.26). Catalysed by riboflavin kinase / FMN adenylyltransferase: AKJ09_04749.
Step 9: FMN <=> FAD. ATP + FMN <=> Diphosphate + FAD (R00161, EC 2.7.7.2). Catalysed by riboflavin kinase / FMN adenylyltransferase: AKJ09_04749.

[Reaction sequence 49 (genes listed for only part of it)]
Step 1: Malonyl-[acyl-carrier protein] <=> Malonyl-[acp] methyl ester. Reaction R09543.
Step 2: Malonyl-[acp] methyl ester <=> 3-Ketoglutaryl-[acp] methyl ester. Malonyl-[acp] methyl ester + Malonyl-[acyl-carrier protein] <=> 3-Ketoglutaryl-[acp] methyl ester + CO2 + Acyl-carrier protein (R10115, EC 2.3.1.179, 2.3.1.41). Catalysed by 3-oxoacyl-[acyl-carrier-protein] synthase I: AKJ09_02470; 3-oxoacyl-[acyl-carrier-protein] synthase II: AKJ09_08434, AKJ09_08436, AKJ09_08893, AKJ09_10316, AKJ09_10666.
Step 3: 3-Ketoglutaryl-[acp] methyl ester <=> 3-Hydroxyglutaryl-[acp] methyl ester. 3-Ketoglutaryl-[acp] methyl ester + NADPH + H+ <=> 3-Hydroxyglutaryl-[acp] methyl ester + NADP+ (R10116, EC 1.1.1.100). Catalysed by 3-oxoacyl-[acyl-carrier protein] reductase: AKJ09_01219, AKJ09_01359, AKJ09_01443, AKJ09_01841, AKJ09_01932, AKJ09_02185, AKJ09_04258, AKJ09_04925, AKJ09_07818, AKJ09_08645, AKJ09_09395, AKJ09_10314.
Step 4: 3-Hydroxyglutaryl-[acp] methyl ester <=> Enoylglutaryl-[acp] methyl ester. 3-Hydroxyglutaryl-[acp] methyl ester <=> Enoylglutaryl-[acp] methyl ester + H2O (R10117, EC 4.2.1.59). Catalysed by 3-hydroxyacyl-[acyl-carrier-protein] dehydratase: AKJ09_02469, AKJ09_10893.
Step 5: Enoylglutaryl-[acp] methyl ester <=> Glutaryl-[acp] methyl ester. Enoylglutaryl-[acp] methyl ester + NADPH + H+ <=> Glutaryl-[acp] methyl ester + NADP+ (R10118, EC 1.3.1.10). Catalysed by enoyl-[acyl-carrier protein] reductase I: AKJ09_05596.
Step 6: Glutaryl-[acp] methyl ester <=> 3-Ketopimeloyl-[acp] methyl ester. Glutaryl-[acp] methyl ester + Malonyl-[acyl-carrier protein] <=> 3-Ketopimeloyl-[acp] methyl ester + CO2 + Acyl-carrier protein (R10119, EC 2.3.1.179, 2.3.1.41). Catalysed by 3-oxoacyl-[acyl-carrier-protein] synthase I: AKJ09_02470; 3-oxoacyl-[acyl-carrier-protein] synthase II: AKJ09_08434, AKJ09_08436, AKJ09_08893, AKJ09_10316, AKJ09_10666.
Step 7: 3-Ketopimeloyl-[acp] methyl ester <=> 3-Hydroxypimeloyl-[acp] methyl ester. 3-Ketopimeloyl-[acp] methyl ester + NADPH + H+ <=> 3-Hydroxypimeloyl-[acp] methyl ester + NADP+ (R10120, EC 1.1.1.100). Catalysed by 3-oxoacyl-[acyl-carrier protein] reductase: AKJ09_01219, AKJ09_01359, AKJ09_01443, AKJ09_01841, AKJ09_01932, AKJ09_02185, AKJ09_04258, AKJ09_04925, AKJ09_07818, AKJ09_08645, AKJ09_09395, AKJ09_10314.
Step 8: 3-Hydroxypimeloyl-[acp] methyl ester <=> Enoylpimeloyl-[acp] methyl ester. 3-Hydroxypimeloyl-[acp] methyl ester <=> Enoylpimeloyl-[acp] methyl ester + H2O (R10121, EC 4.2.1.59). Catalysed by 3-hydroxyacyl-[acyl-carrier-protein] dehydratase: AKJ09_02469, AKJ09_10893.
Step 9: Enoylpimeloyl-[acp] methyl ester <=> Pimeloyl-[acyl-carrier protein] methyl ester. Enoylpimeloyl-[acp] methyl ester + NADPH + H+ <=> Pimeloyl-[acyl-carrier protein] methyl ester + NADP+ (R10122, EC 1.3.1.10). Catalysed by enoyl-[acyl-carrier protein] reductase I: AKJ09_05596.
Step 10: Pimeloyl-[acyl-carrier protein] methyl ester <=> Pimeloyl-[acyl-carrier protein]. Reaction R09725.

[Reaction sequence 50 (genes listed for only part of it)]
Step 1: L-Glutamyl-tRNA(Glu) <=> (S)-4-Amino-5-oxopentanoate. Reaction R04109 (AKJ09_05185), as in step 2 of reaction sequence 47.
Step 2: (S)-4-Amino-5-oxopentanoate <=> 5-Aminolevulinate. Reaction R02272 (AKJ09_05927), as in step 3 of reaction sequence 47.
Step 3: 5-Aminolevulinate <=> Porphobilinogen. Reaction R00036 (AKJ09_06695), as in step 4 of reaction sequence 47.
Step 4: Porphobilinogen <=> Hydroxymethylbilane. Reaction R00084 (AKJ09_05186), as in step 5 of reaction sequence 47.
Step 5: Hydroxymethylbilane <=> Uroporphyrinogen III. Reaction R03165 (AKJ09_06698), as in step 6 of reaction sequence 47.
Step 6: Uroporphyrinogen III <=> Coproporphyrinogen III. Reaction R03197 (AKJ09_10212), as in step 7 of reaction sequence 47.
Step 7: Coproporphyrinogen III <=> Coproporphyrin III. Coproporphyrinogen III + 3 Oxygen <=> Coproporphyrin III + 3 Hydrogen peroxide (R04178, EC 1.3.3.15). Catalysed by protoporphyrinogen/coproporphyrinogen III oxidase: AKJ09_10210.
Step 8: Coproporphyrin III <=> Fe-coproporphyrin III. Fe-coproporphyrin III + 2 H+ <=> Coproporphyrin III + Fe2+ (R11329, EC 4.99.1.9). Catalysed by protoporphyrin/coproporphyrin ferrochelatase: AKJ09_10211.
Step 9: Fe-coproporphyrin III <=> Heme. Reaction R11522.

[Reaction sequence 51 (genes listed for only part of it)]
Step 1: L-Leucine <=> 4-Methyl-2-oxopentanoate. L-Leucine + 2-Oxoglutarate <=> 4-Methyl-2-oxopentanoate + L-Glutamate (R01090, EC 2.6.1.42). Catalysed by branched-chain amino acid aminotransferase: AKJ09_02824, AKJ09_05604, AKJ09_10077, AKJ09_11361.
Step 2: 4-Methyl-2-oxopentanoate + Enzyme N6-(lipoyl)lysine => [Dihydrolipoyllysine-residue (2-methylpropanoyl)transferase] S-(3-methylbutanoyl)dihydrolipoyllysine. 4-Methyl-2-oxopentanoate + Thiamin diphosphate <=> 3-Methyl-1-hydroxybutyl-ThPP + CO2 (R07601, EC 1.2.4.4). Catalysed by 2-oxoisovalerate dehydrogenase E1 component subunit alpha: AKJ09_07529; 2-oxoisovalerate dehydrogenase E1 component subunit beta: AKJ09_07530; 2-oxoisovalerate dehydrogenase E1 component: AKJ09_05199. Then: 3-Methyl-1-hydroxybutyl-ThPP + Enzyme N6-(lipoyl)lysine <=> [Dihydrolipoyllysine-residue (2-methylpropanoyl)transferase] S-(3-methylbutanoyl)dihydrolipoyllysine + Thiamin diphosphate (R07602, EC 1.2.4.4). Catalysed by 2-oxoisovalerate dehydrogenase E1 component subunit alpha: AKJ09_07529; 2-oxoisovalerate dehydrogenase E1 component subunit beta: AKJ09_07530; 2-oxoisovalerate dehydrogenase E1 component: AKJ09_05199.
Step 3: [Dihydrolipoyllysine-residue (2-methylpropanoyl)transferase] S-(3-methylbutanoyl)dihydrolipoyllysine <=> 3-Methylbutanoyl-CoA + Enzyme N6-(dihydrolipoyl)lysine. Reaction R04097.
Step 4: Enzyme N6-(dihydrolipoyl)lysine <=> Enzyme N6-(lipoyl)lysine. Reaction R07618 (AKJ09_00430, AKJ09_07617, AKJ09_08721, AKJ09_10708), as in step 6 of reaction sequence 3.
Step 5: From the product of step 3: 3-Methylbutanoyl-CoA <=> 3-Methylcrotonyl-CoA. 3-Methylbutanoyl-CoA + FAD <=> 3-Methylcrotonyl-CoA + FADH2 (R04095, EC 1.3.8.4, 1.3.8.7). Catalysed by acyl-CoA dehydrogenase: AKJ09_02073, AKJ09_04875, AKJ09_05465, AKJ09_05662, AKJ09_09412, AKJ09_11386; isovaleryl-CoA dehydrogenase: AKJ09_04440.
Step 6: 3-Methylcrotonyl-CoA <=> 3-Methylglutaconyl-CoA. ATP + 3-Methylcrotonyl-CoA + HCO3- <=> ADP + Orthophosphate + 3-Methylglutaconyl-CoA (R04138, EC 6.4.1.4). Catalysed by 3-methylcrotonyl-CoA carboxylase alpha subunit: AKJ09_04442; 3-methylcrotonyl-CoA carboxylase beta subunit: AKJ09_04441.
Step 7: 3-Methylglutaconyl-CoA <=> (S)-3-Hydroxy-3-methylglutaryl-CoA. Reaction R02085.

Name of this pathway: Metabolic pathways - Labilithrix luteola
KEGG pathway llu01100
